Starch and sucrose metabolism in an organism or community that the file does not name
Subsystem of Automatically generated from KEGG database (sysbiomics/Limosilactobacillus_reuteri_KUB_AC5-GSMM), a genome-scale metabolic model of an organism or community that the file does not name. It holds 15 reactions and 14 genes.

1. sucrose glucohydrolase (R00801), EC 3.2.1.10, 3.2.1.20, 3.2.1.26, 3.2.1.48
   H2O + Sucrose <-> D-Glucose + D-Fructose  (system)
   Genes: LAR_0078 or LAR_0972
   Note: Included by getKEGGModelForOrganism (without HMMs)

2. maltose glucohydrolase (R00028), EC 3.2.1.20
   H2O + Maltose <-> 2 D-Glucose  (system)
   Genes: LAR_0972
   Note: Included by getKEGGModelForOrganism (without HMMs)

3. ATP:D-glucose 6-phosphotransferase (R00299), EC 2.7.1.1, 2.7.1.2
   ATP + D-Glucose <-> ADP + D-Glucose 6-phosphate  (system)
   Genes: LAR_1139
   Note: Included by getKEGGModelForOrganism (without HMMs)

4. D-glucose-6-phosphate aldose-ketose-isomerase (R00771), EC 5.3.1.9
   D-Glucose 6-phosphate <-> D-Fructose 6-phosphate  (system)
   Genes: LAR_0415
   Note: Included by getKEGGModelForOrganism (without HMMs)

5. ATP:D-fructose 6-phosphotransferase (R00760), EC 2.7.1.1, 2.7.1.4
   ATP + D-Fructose <-> ADP + D-Fructose 6-phosphate  (system)
   Genes: LAR_0854 or LAR_0855
   Note: Included by getKEGGModelForOrganism (without HMMs)

6. alpha-D-glucose 1,6-phosphomutase (R08639), EC 5.4.2.2, 5.4.2.5
   D-Glucose 1-phosphate <-> D-Glucose 6-phosphate  (system)
   Genes: LAR_0369
   Note: Included by getKEGGModelForOrganism (without HMMs)

7. beta-D-glucose 1,6-phosphomutase (R11310), EC 5.4.2.6
   beta-D-Glucose 1-phosphate <-> D-Glucose 6-phosphate  (system)
   Genes: LAR_0053 or LAR_0122
   Note: Included by getKEGGModelForOrganism (without HMMs)

8. Maltose:phosphate 1-beta-D-glucosyltransferase (R01555), EC 2.4.1.8
   Orthophosphate + Maltose <-> D-Glucose + beta-D-Glucose 1-phosphate  (system)
   Genes: LAR_0052
   Note: Included by getKEGGModelForOrganism (without HMMs)

9. sucrose:phosphate alpha-D-glucosyltransferase (R00803), EC 2.4.1.7
   Orthophosphate + Sucrose <-> D-Fructose + D-Glucose 1-phosphate  (system)
   Genes: LAR_1452
   Note: Included by getKEGGModelForOrganism (without HMMs)

10. UTP:alpha-D-glucose-1-phosphate uridylyltransferase (R00289), EC 2.7.7.9, 2.7.7.64
   UTP + D-Glucose 1-phosphate <-> Diphosphate + UDP-glucose  (system)
   Genes: LAR_0361
   Note: Included by getKEGGModelForOrganism (without HMMs)

11. Isomaltose 6-alpha-D-glucanohydrolase (R01718), EC 3.2.1.10
   H2O + Isomaltose -> D-Glucose + alpha-D-Glucose  (system)
   Genes: LAR_0078
   Note: Included by getKEGGModelForOrganism (without HMMs)

12. 1,4-alpha-D-Glucan maltohydrolase (R02112), EC 3.2.1.1, 3.2.1.2, 3.2.1.133
   Starch <-> Maltose + Dextrin  (system)
   Genes: LAR_1507
   Note: Included by getKEGGModelForOrganism (without HMMs)

13. maltodextrin maltohydrolase (R11262), EC 3.2.1.1, 3.2.1.2, 3.2.1.133
   H2O + Maltodextrin <-> Maltose  (system)
   Genes: LAR_1507
   Note: Included by getKEGGModelForOrganism (without HMMs)

14. Cyclomaltodextrin dextrin-hydrolase (decyclizing) (R03122), EC 3.2.1.54
   H2O + Cyclomaltodextrin <-> Maltodextrin  (system)
   Genes: LAR_1507
   Note: Included by getKEGGModelForOrganism (without HMMs)

15. protein-Npi-phospho-L-histidine:cellobiose 6'-O-phosphotransferase (R11172), EC 2.7.1.205
   Cellobiose + Protein N(pi)-phospho-L-histidine -> Protein histidine + 6-Phospho-beta-D-glucosyl-(1,4)-D-glucose  (system)
   Genes: LAR_0225
   Note: Included by getKEGGModelForOrganism (without HMMs)

Genes: LAR_0972, LAR_0361, LAR_1139, LAR_0854, LAR_0855, LAR_0415, LAR_0078, LAR_1452, LAR_0052, LAR_1507, LAR_0369, LAR_0225, LAR_0053, LAR_0122